Pathway: Two-component system - Bacillus cereus ATCC 14579
KEGG pathway bce02020
Organism: Bacillus cereus ATCC 14579 (Prokaryotes > Bacteria > Bacilli > Bacillus)
Projected from a reference pathway through KEGG orthologs, so not all of it need apply to this organism.
Class: Environmental Information Processing > Signal transduction

[Interactions and regulation (reference wiring, genes placed by orthology)]
  Orthophosphate is linked to BC4588 [phoR] (relation type not given).
  BC4588 [phoR] activates BC4589 [phoB1] by phosphorylation.
  BC4589 [phoB1] induces expression of BC2986 [ALP]/BC4343 [ALP].
  Potassium cation activates BC0756 [kdpD].

[Genes]
  BC4588: Phosphate regulon sensor protein phoR [K07636; EC 2.7.13.3]
  BC4589: Alkaline phosphatase synthesis two-component response regulator phoP [K07658]
  BC2986: Alkaline phosphatase [K01077; EC 3.1.3.1]
  BC4343: Alkaline phosphatase [K01077; EC 3.1.3.1]
  BC0710: Phosphate-binding protein [K02040]
  BC4269: Phosphate-binding protein [K02040]
  BC1656: Flagellin [K02406]
  BC1657: Flagellin [K02406]
  BC1658: Flagellin [K02406]
  BC1659: Flagellin [K02406]
  BC1625: Chemotaxis motA protein [K02556]
  BC4513: Chemotaxis motA protein [K02556]
  BC0756: Sensor protein kdpD [K07646; EC 2.7.13.3]
  BC0753: Potassium-transporting ATPase [K01546]
  BC0754: Potassium-transporting ATPase [K01547; EC 7.2.2.6]
  BC0755: Potassium-transporting ATPase [K01548]
